Cardiolipin Biosynthesis CL(20:2(11Z,14Z)/20:3(11Z,14Z,17Z)/18:2(9Z,12Z)/18:0) (SMP0248479)

Organism: Homo sapiens
Category: Metabolite Pathway / Metabolic

Reactions among these elements:
1. Dihydroxyacetone phosphate + NADH => Glycerol 3-phosphate + NAD; catalyst: Glycerol-3-phosphate dehydrogenase [NAD(+)], cytoplasmic (GPD1)
2. Eicosadienoyl-CoA + Glycerol 3-phosphate => Coenzyme A + LysoPA(20:2(11Z,14Z)/0:0); catalyst: Glycerol-3-phosphate acyltransferase (GPAM)

Proteins:
Glycerol-3-phosphate dehydrogenase [NAD(+)], cytoplasmic (GPD1, P21695); 1-Acyl-sn-glycerol-3-phosphate acyltransferase epsilon (AGPAT5, Q9NUQ2); Phosphatidate cytidylyltransferase 2 (CDS2, O95674); CDP-diacylglycerol--glycerol-3-phosphate 3-phosphatidyltransferase, mitochondrial (PGS1, Q32NB8); Phosphatidylglycerophosphatase and protein-tyrosine phosphatase 1 (PTPMT1, Q8WUK0); Cardiolipin synthase (CRLS1, Q9UJA2); Glycerol-3-phosphate acyltransferase

Genes in the diagram:
GPAM

Metabolites:
CDP-DG(18:2(9Z,12Z)/18:0); Coenzyme A; Cytidine monophosphate; Cytidine triphosphate; Dihydroxyacetone phosphate; Eicosadienoyl-CoA; Eicosatrienoyl-CoA; Glycerol 3-phosphate; Hydrogen Ion; LysoPA(20:2(11Z,14Z)/0:0); NAD; NADH; PG(16:0/16:0); Phosphate; Pyrophosphate; Water

Description:
Cardiolipin (CL) is an important component of the inner mitochondrial membrane where it constitutes about 20% of the total lipid composition. It is essential for the optimal function of numerous enzymes that are involved in mitochondrial energy metabolism (Wikipedia). Cardiolipin biosynthesis occurs mainly in the mitochondria, but there also exists an alternative synthesis route for CDP-diacylglycerol that takes place in the endoplasmic reticulum. This second route may supplement this pathway. All membrane-localized enzymes are coloured dark green in the image. First, dihydroxyacetone phosphate (or glycerone phosphate) from glycolysis is used by the cytosolic enzyme glycerol-3-phosphate dehydrogenase [NAD(+)] to synthesize sn-glycerol 3-phosphate. Second, the mitochondrial outer membrane enzyme glycerol-3-phosphate acyltransferase esterifies an acyl-group to the sn-1 position of sn-glycerol 3-phosphate to form 1-acyl-sn-glycerol 3-phosphate (lysophosphatidic acid or LPA). Third, the enzyme 1-acyl-sn-glycerol-3-phosphate acyltransferase converts LPA into phosphatidic acid (PA or 1,2-diacyl-sn-glycerol 3-phosphate) by esterifying an acyl-group to the sn-2 position of the glycerol backbone. PA is then transferred to the inner mitochondrial membrane to continue cardiolipin synthesis. Fourth, magnesium-dependent phosphatidate cytidylyltransferase catalyzes the conversion of PA into CDP-diacylglycerol. Fifth, CDP-diacylglycerol--glycerol-3-phosphate 3-phosphatidyltransferase synthesizes phosphatidylglycerophosphate (PGP). Sixth, phosphatidylglycerophosphatase and protein-tyrosine phosphatase dephosphorylates PGP to form phosphatidylglycerol (PG). Last, cardiolipin synthase catalyzes the synthesis of cardiolipin by transferring a phosphatidyl group from a second CDP-diacylglycerol to PG. It requires a divalent metal cation cofactor.

References:
PMID 16678169, PMID 21173190, PMID 22409430, PMID 16460752, PMID 24549054, PMID 7772607, PMID 14702039, PMID 17974005